Cardiolipin Biosynthesis CL(16:0/18:1(11Z)/22:5(7Z,10Z,13Z,16Z,19Z)/18:1(9Z)) (SMP0068647, PW069660)

Organism: Mus musculus
Category: Metabolic

Summary
Cardiolipin (CL) is an important component of the inner mitochondrial membrane where it constitutes about 20% of the total lipid composition. It is essential for the optimal function of numerous enzymes that are involved in mitochondrial energy metabolism (Wikipedia). Cardiolipin biosynthesis occurs mainly in the mitochondria, but there also exists an alternative synthesis route for CDP-diacylglycerol that takes place in the endoplasmic reticulum. This second route may supplement this pathway. All membrane-localized enzymes are coloured dark green in the image. First, dihydroxyacetone phosphate (or glycerone phosphate) from glycolysis is used by the cytosolic enzyme glycerol-3-phosphate dehydrogenase [NAD(+)] to synthesize sn-glycerol 3-phosphate. Second, the mitochondrial outer membrane enzyme glycerol-3-phosphate acyltransferase esterifies an acyl-group to the sn-1 position of sn-glycerol 3-phosphate to form 1-acyl-sn-glycerol 3-phosphate (lysophosphatidic acid or LPA). Third, the enzyme 1-acyl-sn-glycerol-3-phosphate acyltransferase converts LPA into phosphatidic acid (PA or 1,2-diacyl-sn-glycerol 3-phosphate) by esterifying an acyl-group to the sn-2 position of the glycerol backbone. PA is then transferred to the inner mitochondrial membrane to continue cardiolipin synthesis. Fourth, magnesium-dependent phosphatidate cytidylyltransferase catalyzes the conversion of PA into CDP-diacylglycerol. Fifth, CDP-diacylglycerol--glycerol-3-phosphate 3-phosphatidyltransferase synthesizes phosphatidylglycerophosphate (PGP). Sixth, phosphatidylglycerophosphatase and protein-tyrosine phosphatase dephosphorylates PGP to form phosphatidylglycerol (PG). Last, cardiolipin synthase catalyzes the synthesis of cardiolipin by transferring a phosphatidyl group from a second CDP-diacylglycerol to PG. It requires a divalent metal cation cofactor.

Reactions
1. NADH + Dihydroxyacetone phosphate + Hydrogen Ion => NAD + Glycerol 3-phosphate; catalysed by Glycerol-3-phosphate dehydrogenase [NAD(+)], cytoplasmic (Gpd1)
2. Palmityl-CoA + Glycerol 3-phosphate => Coenzyme A + LPA(16:0/0:0); catalysed by Glycerol-3-phosphate acyltransferase 1, mitochondrial (Gpam)
3. LPA(16:0/0:0) + cis-Vaccenoyl-CoA => Coenzyme A + PA(16:0/18:1(11Z)); catalysed by 1-acyl-sn-glycerol-3-phosphate acyltransferase epsilon (Agpat5)
4. Transport: PA(16:0/18:1(11Z)) [Mitochondrial Outer Membrane] => PA(16:0/18:1(11Z)) [Mitochondrial Inner Membrane]
5. Cytidine triphosphate + PA(16:0/18:1(11Z)) => CDP-DG(16:0/18:1(11Z)) + Pyrophosphate; catalysed by Phosphatidate cytidylyltransferase 2 (Cds2); EC 2.7.7.41
6. CDP-DG(16:0/18:1(11Z)) + Glycerol 3-phosphate => Cytidine monophosphate + PGP(16:0/18:1(11Z)); catalysed by CDP-diacylglycerol--glycerol-3-phosphate 3-phosphatidyltransferase, mitochondrial (Pgs1); EC 2.7.8.5
7. Water + PGP(16:0/18:1(11Z)) => PG(16:0/18:1(11Z)) + Phosphate; catalysed by Phosphatidylglycerophosphatase and protein-tyrosine phosphatase 1 (Ptpmt1)
8. CDP-DG(22:5(7Z,10Z,13Z,16Z,19Z)/18:1(9Z)) + PG(16:0/18:1(11Z)) => Cytidine monophosphate + CL(16:0/18:1(11Z)/22:5(7Z,10Z,13Z,16Z,19Z)/18:1(9Z)); catalysed by Cardiolipin synthase (CMP-forming) (Crls1)

Linked pathways
Glycolysis via Dihydroxyacetone phosphate

Proteins
Glycerol-3-phosphate acyltransferase 1, mitochondrial (Gpam, Q61586); Phosphatidylglycerophosphatase and protein-tyrosine phosphatase 1 (Ptpmt1, Q66GT5); CDP-diacylglycerol--glycerol-3-phosphate 3-phosphatidyltransferase, mitochondrial (Pgs1, Q8BHF7); Phosphatidate cytidylyltransferase 2 (Cds2, Q99L43); 1-acyl-sn-glycerol-3-phosphate acyltransferase epsilon (Agpat5, Q9D1E8); Cardiolipin synthase (CMP-forming) (Crls1, Q80ZM8); Glycerol-3-phosphate dehydrogenase [NAD(+)], cytoplasmic (Gpd1, P13707)

Metabolites
CDP-DG(16:0/18:1(11Z)); CDP-DG(22:5(7Z,10Z,13Z,16Z,19Z)/18:1(9Z)); CL(16:0/18:1(11Z)/22:5(7Z,10Z,13Z,16Z,19Z)/18:1(9Z)); Coenzyme A; Cytidine monophosphate; Cytidine triphosphate; Dihydroxyacetone phosphate; Glycerol 3-phosphate; Hydrogen Ion; LPA(16:0/0:0); NAD; NADH; PA(16:0/18:1(11Z)); PG(16:0/18:1(11Z)); PGP(16:0/18:1(11Z)); Palmityl-CoA; Phosphate; Pyrophosphate; Water; cis-Vaccenoyl-CoA